Pathway: Biosynthesis of secondary metabolites - Pongo abelii (Sumatran orangutan) (part 3 of 3)
KEGG pathway pon01110
Organism: Pongo abelii (Sumatran orangutan) (Eukaryotes > Animals > Mammals > Primates)
The steps and any description are KEGG's general ones. This genome's genes are matched to them by orthology.

[Further reactions]
L-2-Aminoadipate <=> L-2-Aminoadipate 6-semialdehyde. L-2-Aminoadipate 6-semialdehyde + NAD+ + H2O <=> L-2-Aminoadipate + NADH + H+ (R03102, EC 1.2.1.31). Catalysed by aldehyde dehydrogenase family 7 member A1: 100451192, ALDH7A1.
L-2-Aminoadipate <=> L-2-Aminoadipate 6-semialdehyde. L-2-Aminoadipate 6-semialdehyde + NADP+ + H2O <=> L-2-Aminoadipate + NADPH + H+ (R03103, EC 1.2.1.31). Catalysed by aldehyde dehydrogenase family 7 member A1: 100451192, ALDH7A1.
Cephalosporin C <=> (7R)-7-(5-Carboxy-5-oxopentanoyl)aminocephalosporinate. Cephalosporin C + H2O + Oxygen <=> (7R)-7-(5-Carboxy-5-oxopentanoyl)aminocephalosporinate + Ammonia + Hydrogen peroxide (R07400, EC 1.4.3.3). Catalysed by D-amino-acid oxidase: DAO (100171568).
S-Adenosyl-L-methionine <=> S-Adenosylmethioninamine. S-Adenosyl-L-methionine + H+ <=> S-Adenosylmethioninamine + CO2 (R00178, EC 4.1.1.50). Catalysed by S-adenosylmethionine decarboxylase: AMD1 (100432752).
L-Arginine <=> Urea + L-Ornithine. L-Arginine + H2O <=> L-Ornithine + Urea (R00551, EC 3.5.3.1). Catalysed by arginase: ARG1 (100434135), ARG2 (100445135).
L-Arginine <=> L-Citrulline. 2 L-Arginine + 4 Oxygen + 3 NADPH + 3 H+ <=> 2 Nitric oxide + 2 L-Citrulline + 3 NADP+ + 4 H2O (R00557, EC 1.14.13.39). Catalysed by nitric-oxide synthase, brain: NOS1 (100433069); nitric-oxide synthase, inducible: NOS2 (100436584); nitric-oxide synthase, endothelial: NOS3 (100447953).
L-Arginine <=> Agmatine. L-Arginine <=> Agmatine + CO2 (R00566, EC 4.1.1.19). Catalysed by arginine decarboxylase: AZIN2 (100458000).
Propanoyl-CoA <=> (S)-Methylmalonyl-CoA. ATP + Propanoyl-CoA + HCO3- <=> ADP + Orthophosphate + (S)-Methylmalonyl-CoA (R01859, EC 6.4.1.3). Catalysed by propionyl-CoA carboxylase alpha subunit: PCCA (100456529); propionyl-CoA carboxylase beta subunit: PCCB (100173745).
Isocitrate <=> 2-Oxoglutarate. Isocitrate + NAD+ <=> 2-Oxoglutarate + CO2 + NADH + H+ (R00709, EC 1.1.1.41). Catalysed by isocitrate dehydrogenase (NAD+): IDH3A (100172089), IDH3B (100172344), IDH3G (100436005).
Isocitrate <=> Oxalosuccinate. Isocitrate + NADP+ <=> Oxalosuccinate + NADPH + H+ (R01899, EC 1.1.1.42). Catalysed by isocitrate dehydrogenase: IDH1 (100171634), IDH2 (100441867), 100456760.
Oxalosuccinate <=> 2-Oxoglutarate. Oxalosuccinate <=> 2-Oxoglutarate + CO2 (R00268, EC 1.1.1.42). Catalysed by isocitrate dehydrogenase: IDH1, IDH2, 100456760.
(S)-Malate <=> Fumarate. (S)-Malate <=> Fumarate + H2O (R01082, EC 4.2.1.2). Catalysed by fumarate hydratase, class II: FH (100172452).
D-Glucose 1-phosphate <=> alpha-D-Glucose 6-phosphate (R00959, EC 5.4.2.2). Catalysed by phosphoglucomutase: PGM1 (100438793); phosphoglucomutase / phosphopentomutase: PGM2 (100190836).
alpha-D-Glucose 6-phosphate <=> beta-D-Glucose 6-phosphate (R02739, EC 5.3.1.9). Catalysed by glucose-6-phosphate isomerase: GPI (100174006).
beta-D-Glucose 6-phosphate <=> D-Glucono-1,5-lactone 6-phosphate. beta-D-Glucose 6-phosphate + NADP+ <=> D-Glucono-1,5-lactone 6-phosphate + NADPH + H+ (R02736, EC 1.1.1.363, 1.1.1.49). Catalysed by glucose-6-phosphate 1-dehydrogenase: G6PD (100449143); hexose-6-phosphate dehydrogenase: H6PD (100439160).
D-Glucono-1,5-lactone 6-phosphate <=> 6-Phospho-D-gluconate. D-Glucono-1,5-lactone 6-phosphate + H2O <=> 6-Phospho-D-gluconate (R02035, EC 3.1.1.31). Catalysed by 6-phosphogluconolactonase: PGLS (100458506); hexose-6-phosphate dehydrogenase: H6PD.
6-Phospho-D-gluconate <=> D-Ribulose 5-phosphate. 6-Phospho-D-gluconate + NADP+ <=> D-Ribulose 5-phosphate + CO2 + NADPH + H+ (R01528, EC 1.1.1.44). Catalysed by 6-phosphogluconate dehydrogenase: PGD (100433341).
6-Phospho-D-gluconate <=> D-Ribulose 5-phosphate. 6-Phospho-D-gluconate + NAD+ <=> D-Ribulose 5-phosphate + CO2 + NADH + H+ (R10221, EC 1.1.1.343). Catalysed by 6-phosphogluconate dehydrogenase: PGD.
beta-D-Glucose 6-phosphate <=> D-Glucono-1,5-lactone 6-phosphate. beta-D-Glucose 6-phosphate + NAD+ <=> D-Glucono-1,5-lactone 6-phosphate + NADH + H+ (R10907, EC 1.1.1.363). Catalysed by glucose-6-phosphate 1-dehydrogenase: G6PD.
alpha-D-Glucose 6-phosphate <=> beta-D-Fructose 6-phosphate (R02740, EC 5.3.1.9). Catalysed by glucose-6-phosphate isomerase: GPI.
alpha-D-Glucose 6-phosphate <=> D-Fructose 6-phosphate (R13199, EC 5.3.1.9). Catalysed by glucose-6-phosphate isomerase: GPI.
D-Glucose 1-phosphate <=> D-Glucose 6-phosphate (R08639, EC 5.4.2.2). Catalysed by phosphoglucomutase: PGM1.
D-Glucose 6-phosphate <=> D-Glucose. ATP + D-Glucose <=> ADP + D-Glucose 6-phosphate (R00299, EC 2.7.1.1, 2.7.1.2). Catalysed by hexokinase: HK1 (100172246), HKDC1 (100433183), HK3 (100458288), HK2 (100460834); glucokinase: GCK (100459152).
D-Glucono-1,5-lactone <=> D-Gluconic acid. D-Glucono-1,5-lactone + H2O <=> D-Gluconic acid (R01519, EC 3.1.1.17). Catalysed by gluconolactonase: RGN (100174578).
D-Gluconic acid <=> 6-Phospho-D-gluconate. ATP + D-Gluconic acid <=> ADP + 6-Phospho-D-gluconate (R01737, EC 2.7.1.12). Catalysed by gluconokinase: IDNK (100438153).
D-Glucose 6-phosphate <=> D-Glucose. D-Glucose 6-phosphate + H2O <=> D-Glucose + Orthophosphate (R00303, EC 3.1.3.9). Catalysed by glucose-6-phosphatase: G6PC1 (100446540), G6PC2 (100453765), G6PC3 (100458617).
D-Glucose 6-phosphate <=> D-Fructose 6-phosphate (R00771, EC 5.3.1.9). Catalysed by glucose-6-phosphate isomerase: GPI.
D-Glucose 6-phosphate <=> 1D-myo-Inositol 3-phosphate (R07324, EC 5.5.1.4). Catalysed by myo-inositol-1-phosphate synthase: ISYNA1 (100442625).
1D-myo-Inositol 3-phosphate <=> myo-Inositol. 1D-myo-Inositol 3-phosphate + H2O <=> myo-Inositol + Orthophosphate (R01187, EC 3.1.3.25). Catalysed by myo-inositol-1(or 4)-monophosphatase: IMPA1 (100174641), IMPA2 (100452805), 100455294.
Starch <=> D-Glucose 1-phosphate. Starch + Orthophosphate <=> Amylose + D-Glucose 1-phosphate (R02111, EC 2.4.1.1). Catalysed by glycogen phosphorylase: PYGB (100173733), PYGL (100437321), PYGM (100443549); glycogen debranching enzyme: AGL (100462408).
Starch <=> Maltose + Dextrin. Starch <=> Dextrin + Maltose (R02112, EC 3.2.1.1). Catalysed by alpha-amylase: AMY1C (100446394), 100447008, 100453690.
Maltodextrin <=> Maltose. Maltodextrin + H2O <=> Maltose (R11262, EC 3.2.1.1). Catalysed by alpha-amylase: AMY1C, 100447008, 100453690.
alpha,alpha-Trehalose <=> D-Glucose. alpha,alpha-Trehalose + H2O <=> 2 D-Glucose (R00010, EC 3.2.1.28). Catalysed by alpha,alpha-trehalase: TREH (100443675).
Succinate <=> Succinyl-CoA. GTP + Succinate + CoA <=> GDP + Orthophosphate + Succinyl-CoA (R00432, EC 6.2.1.4). Catalysed by succinyl-CoA synthetase alpha subunit: SUCLG1 (100173831); succinyl-CoA synthetase beta subunit: SUCLA2 (100171525), SUCLG2 (100443464).
Succinate <=> Succinyl-CoA. ITP + Succinate + CoA <=> IDP + Orthophosphate + Succinyl-CoA (R00727, EC 6.2.1.4). Catalysed by succinyl-CoA synthetase alpha subunit: SUCLG1; succinyl-CoA synthetase beta subunit: SUCLA2, SUCLG2.
Succinate <=> Fumarate. Quinone + Succinate <=> Hydroquinone + Fumarate (R02164, EC 1.3.5.1). Catalysed by succinate dehydrogenase (ubiquinone) flavoprotein subunit: SDHA (100173631), 100446843; succinate dehydrogenase (ubiquinone) iron-sulfur subunit: SDHB (100437700); succinate dehydrogenase (ubiquinone) cytochrome b560 subunit: SDHC (100936632); succinate dehydrogenase (ubiquinone) membrane anchor subunit: SDHD (100172275), 100937193.
L-Threonine <=> Glycine. L-Threonine <=> Glycine + Acetaldehyde (R00751, EC 4.1.2.48). Catalysed by threonine aldolase: 100449110.
L-Threonine <=> 2-Oxobutanoate. L-Threonine <=> 2-Oxobutanoate + Ammonia (R00996, EC 4.3.1.19). Catalysed by L-serine/L-threonine ammonia-lyase: SDS, SDSL.
Fe-coproporphyrin III <=> Coproporphyrin III. Fe-coproporphyrin III + 2 H+ <=> Coproporphyrin III + Fe2+ (R11329, EC 4.99.1.9). Catalysed by protoporphyrin/coproporphyrin ferrochelatase: FECH.
Aminofructose 6-phosphate <=> Iminoerythrose 4-phosphate. Aminofructose 6-phosphate + D-Ribose 5-phosphate <=> Iminoerythrose 4-phosphate + Sedoheptulose 7-phosphate (R06590, EC 2.2.1.1). Catalysed by transketolase: TKT, TKTL1, TKTL2.
Cadaverine <=> 5-Aminopentanal. Cadaverine + H2O + Oxygen <=> 5-Aminopentanal + Ammonia + Hydrogen peroxide (R06740, EC 1.4.3.21). Catalysed by primary-amine oxidase: AOC3, 100445915, AOC2.
AMP <=> ADP. ADP + H2O <=> AMP + Orthophosphate (R00122, EC 3.6.1.5). Catalysed by apyrase: ENTPD8, ENTPD3, ENTPD1.
AMP <=> ADP. ATP + AMP <=> 2 ADP (R00127, EC 2.7.4.3). Catalysed by adenylate kinase: AK1 (100171667), AK2 (100171703), AK4 (100174073), AK5 (100436077), AK7 (100437452), AK8 (100446864), 134759779; adenylate kinase: AK6 (100454665), 129053227, 129053251, 129053280, 129053311; adenylate/nucleoside-diphosphate kinase: AK9.
AMP <=> IMP. AMP + H2O <=> IMP + Ammonia (R00181, EC 3.5.4.6). Catalysed by AMP deaminase: AMPD2 (100172675), AMPD1 (100445019), AMPD3 (100449661).
IMP <=> 1-(5'-Phosphoribosyl)-5-formamido-4-imidazolecarboxamide. IMP + H2O <=> 1-(5'-Phosphoribosyl)-5-formamido-4-imidazolecarboxamide (R01127, EC 3.5.4.10). Catalysed by phosphoribosylaminoimidazolecarboxamide formyltransferase / IMP cyclohydrolase: ATIC (100173804).
IMP <=> Xanthosine 5'-phosphate. IMP + NAD+ + H2O <=> Xanthosine 5'-phosphate + NADH + H+ (R01130, EC 1.1.1.205). Catalysed by IMP dehydrogenase: 100442769, IMPDH1 (100443279), IMPDH2 (100443958), 129048063.
Xanthosine 5'-phosphate <=> Xanthine. Xanthosine 5'-phosphate + Diphosphate <=> Xanthine + 5-Phospho-alpha-D-ribose 1-diphosphate (R02142, EC 2.4.2.8). Catalysed by hypoxanthine phosphoribosyltransferase: HPRT1 (100447935).
Xanthosine 5'-phosphate <=> Xanthosine. Xanthosine 5'-phosphate + H2O <=> Xanthosine + Orthophosphate (R02719, EC 3.1.3.5). Catalysed by 5'-nucleotidase: NT5C2 (100172749), NT5M (100431715), NT5C (100442359), NT5C1A (100443936), NT5C1B (100448854), NT5DC4 (100454753); 5'-nucleotidase: NT5E (100454795).
Xanthosine <=> Xanthine. Xanthosine + Orthophosphate <=> Xanthine + alpha-D-Ribose 1-phosphate (R02297, EC 2.4.2.1). Catalysed by purine-nucleoside phosphorylase: 100449574, PNP (100454110), PNP (134760038).
AMP <=> ADP. Nucleoside triphosphate + AMP <=> NDP + ADP (R00333, EC 2.7.4.10). Catalysed by nucleoside-triphosphate--adenylate kinase: AK3 (100174279).
L-Asparagine <=> L-Aspartate. L-Asparagine + H2O <=> L-Aspartate + Ammonia (R00485, EC 3.5.1.1). Catalysed by L-asparaginase / beta-aspartyl-peptidase: ASRGL1 (100459800).
Sulfate <=> Adenylyl sulfate. ATP + Sulfate <=> Diphosphate + Adenylyl sulfate (R00529, EC 2.7.7.4). Catalysed by 3'-phosphoadenosine 5'-phosphosulfate synthase: PAPSS2 (100443902), PAPSS1 (100445809).
L-Asparagine <=> L-Aspartate. ATP + L-Aspartate + L-Glutamine + H2O <=> AMP + Diphosphate + L-Asparagine + L-Glutamate (R00578, EC 6.3.5.4). Catalysed by asparagine synthase (glutamine-hydrolysing): ASNS (100173456), 112134602.
N-Acetylornithine <=> L-Ornithine. N-Acetylornithine + H2O <=> Acetate + L-Ornithine (R00669, EC 3.5.1.14). Catalysed by aminoacylase: ACY1 (100171519).
(S)-Lactate <=> Pyruvate. (S)-Lactate + NAD+ <=> Pyruvate + NADH + H+ (R00703, EC 1.1.1.27). Catalysed by L-lactate dehydrogenase: LDHA (100173786), LDHAL6B (100439283), LDHAL6A (100443907), LDHB (100453251), 100455058, 100459072, LDHC (100938339).
Ethanol <=> Acetaldehyde. Ethanol + NADP+ <=> Acetaldehyde + NADPH + H+ (R00746, EC 1.1.1.2). Catalysed by alcohol dehydrogenase (NADP+): AKR1A1 (100173796).
Ethanol <=> Acetaldehyde. Ethanol + NAD+ <=> Acetaldehyde + NADH + H+ (R00754, EC 1.1.1.1). Catalysed by S-(hydroxymethyl)glutathione dehydrogenase / alcohol dehydrogenase: ADH5 (100450815); alcohol dehydrogenase 1/7: ADH1A (100172370), 100451932, ADH1B (100452306), ADH7 (100454155); alcohol dehydrogenase 6: ADH6 (100173203).
5-Phosphoribosylamine <=> 5-Phospho-alpha-D-ribose 1-diphosphate. 5-Phosphoribosylamine + Diphosphate + L-Glutamate <=> L-Glutamine + 5-Phospho-alpha-D-ribose 1-diphosphate + H2O (R01072, EC 2.4.2.14). Catalysed by amidophosphoribosyltransferase: PPAT (100455501).
L-Leucine <=> 4-Methyl-2-oxopentanoate. L-Leucine + 2-Oxoglutarate <=> 4-Methyl-2-oxopentanoate + L-Glutamate (R01090, EC 2.6.1.42). Catalysed by branched-chain amino acid aminotransferase: BCAT2, BCAT1.
Butanoyl-CoA <=> Crotonoyl-CoA. Butanoyl-CoA + FAD <=> FADH2 + Crotonoyl-CoA (R01175, EC 1.3.3.6, 1.3.8.1, 1.3.8.7). Catalysed by acyl-CoA oxidase: ACOX1, ACOX3; butyryl-CoA dehydrogenase: ACADS (100172331); acyl-CoA dehydrogenase: ACADM (100440026); short-chain 2-methylacyl-CoA dehydrogenase: ACADSB (100171571).
alpha-D-Glucose <=> beta-D-Glucose (R01602, EC 5.1.3.3). Catalysed by aldose 1-epimerase: GALM (100173004).
beta-D-Glucose <=> beta-D-Glucose 6-phosphate. ATP + beta-D-Glucose <=> ADP + beta-D-Glucose 6-phosphate (R01600, EC 2.7.1.1, 2.7.1.2). Catalysed by hexokinase: HK1, HKDC1, HK3, HK2; glucokinase: GCK.
beta-D-Glucose <=> beta-D-Glucose 6-phosphate. beta-D-Glucose + ADP <=> beta-D-Glucose 6-phosphate + AMP (R09086, EC 2.7.1.147). Catalysed by ADP-dependent glucokinase: ADPGK (100173850).
alpha-D-Glucose <=> alpha-D-Glucose 6-phosphate. ATP + alpha-D-Glucose <=> ADP + alpha-D-Glucose 6-phosphate (R01786, EC 2.7.1.1, 2.7.1.2). Catalysed by hexokinase: HK1, HKDC1, HK3, HK2; glucokinase: GCK.
(S)-3-Hydroxybutanoyl-CoA <=> Acetoacetyl-CoA. (S)-3-Hydroxybutanoyl-CoA + NAD+ <=> Acetoacetyl-CoA + NADH + H+ (R01975, EC 1.1.1.35). Catalysed by 3-hydroxyacyl-CoA dehydrogenase: HADH (100447416); enoyl-CoA hydratase / 3-hydroxyacyl-CoA dehydrogenase / 3,2-trans-enoyl-CoA isomerase: EHHADH (100174685).
2-Hexaprenyl-3-methyl-5-hydroxy-6-methoxy-1,4-benzoquinone <=> Ubiquinone-6. 2-Hexaprenyl-3-methyl-5-hydroxy-6-methoxy-1,4-benzoquinone + S-Adenosyl-L-methionine <=> Ubiquinone-6 + S-Adenosyl-L-homocysteine (R02175, EC 2.1.1.64). Catalysed by polyprenyldihydroxybenzoate methyltransferase / 3-demethylubiquinol 3-O-methyltransferase: COQ3.
Bilirubin <=> Bilirubin beta-diglucuronide. 2 UDP-glucuronate + Bilirubin <=> 2 UDP + Bilirubin beta-diglucuronide (R02389, EC 2.4.1.17). Catalysed by glucuronosyltransferase: UGT2B7 (100171521), UGT1A3 (100172533), UGT2A3 (100174202), UGT1A7 (100431382), 100441531, 100442747, 100444573, 100445423, 100446313, UGT2B4 (100446928), 100447519, UGT2A1 (100447782), UGT2B17 (100460599), UGT2B15 (100461334).
Bilirubin beta-diglucuronide <=> D-Urobilinogen. Bilirubin beta-diglucuronide + 2 H2O + 3 Reduced acceptor <=> D-Urobilinogen + 2 D-Glucuronate + 3 Acceptor (R04979, EC 3.2.1.31). Catalysed by beta-glucuronidase: GUSB (100173726), 100439268, 100457728.
Bilirubin <=> Biliverdin. Bilirubin + NAD+ <=> Biliverdin + NADH + H+ (R02391, EC 1.3.1.24). Catalysed by biliverdin reductase: BLVRA (100434664); biliverdin reductase / flavin reductase: BLVRB (100446184).
Bilirubin <=> Biliverdin. Bilirubin + NADP+ <=> Biliverdin + NADPH + H+ (R02393, EC 1.3.1.24). Catalysed by biliverdin reductase: BLVRA; biliverdin reductase / flavin reductase: BLVRB.
Prunasin <=> Mandelonitrile. Prunasin + H2O <=> Mandelonitrile + D-Glucose (R02558, EC 3.2.1.21). Catalysed by beta-glucosidase: GBA3.
Long-chain acyl-CoA <=> Long-chain fatty acid. Long-chain acyl-CoA + H2O <=> Long-chain fatty acid + CoA (R09450, EC 3.1.2.2). Catalysed by acyl-coenzyme A thioesterase 1/2/4: 100442699, ACOT4 (100443692), ACOT2 (100444412); acyl-coenzyme A thioesterase THEM4: THEM4 (100440874); acyl-coenzyme A thioesterase 7: ACOT7 (100173009); acyl-coenzyme A thioesterase THEM5: THEM5 (100441238).
Long-chain acyl-CoA <=> Long-chain alcohol. Long-chain acyl-CoA + 2 NADPH + 2 H+ <=> Long-chain alcohol + 2 NADP+ + CoA (R10104, EC 1.2.1.84). Catalysed by alcohol-forming fatty acyl-CoA reductase: FAR1 (100173178), FAR2 (100444768).
Prunasin <=> Amygdalin. Prunasin + D-Glucose <=> Amygdalin + H2O (R02985, EC 3.2.1.21). Catalysed by beta-glucosidase: GBA3.
(S)-3-Hydroxybutanoyl-CoA <=> Crotonoyl-CoA. (S)-3-Hydroxybutanoyl-CoA <=> Crotonoyl-CoA + H2O (R03026, EC 4.2.1.17). Catalysed by enoyl-CoA hydratase: ECHS1 (100173612); enoyl-CoA hydratase / 3-hydroxyacyl-CoA dehydrogenase / 3,2-trans-enoyl-CoA isomerase: EHHADH; enoyl-CoA hydratase / long-chain 3-hydroxyacyl-CoA dehydrogenase: HADHA (100172963).
(S)-2-Methylbutanoyl-CoA <=> 2-Methylbut-2-enoyl-CoA. (S)-2-Methylbutanoyl-CoA + Acceptor <=> 2-Methylbut-2-enoyl-CoA + Reduced acceptor (R03172, EC 1.3.8.1, 1.3.8.5, 1.3.8.7). Catalysed by butyryl-CoA dehydrogenase: ACADS; acyl-CoA dehydrogenase: ACADM; short-chain 2-methylacyl-CoA dehydrogenase: ACADSB.
Links (S)-2-Methylbutanoyl-CoA and CoA. (S)-2-Methylbutanoyl-CoA + Enzyme N6-(dihydrolipoyl)lysine <=> CoA + [Dihydrolipoyllysine-residue (2-methylpropanoyl)transferase] S-(2-methylbutanoyl)dihydrolipoyllysine (R03174, EC 2.3.1.168). Catalysed by 2-oxoisovalerate dehydrogenase E2 component (dihydrolipoyl transacylase): DBT (100174565).
Lathosterol <=> 5alpha-Cholest-8-en-3beta-ol (R03353, EC 5.3.3.5). Catalysed by cholestenol Delta-isomerase: EBP.
Calcidiol <=> Vitamin D3. Calcidiol + [Oxidized NADPH---hemoprotein reductase] + H2O <=> Vitamin D3 + [Reduced NADPH---hemoprotein reductase] + Oxygen (R03611, EC 1.14.14.24). Catalysed by vitamin D 25-hydroxylase: CYP2R1 (100460063).
5-Phosphoribosylamine <=> 5'-Phosphoribosylglycinamide. ATP + 5-Phosphoribosylamine + Glycine <=> ADP + Orthophosphate + 5'-Phosphoribosylglycinamide (R04144, EC 6.3.4.13). Catalysed by phosphoribosylamine--glycine ligase / phosphoribosylglycinamide formyltransferase / phosphoribosylformylglycinamidine cyclo-ligase: GART (100444934).
5'-Phosphoribosylglycinamide <=> 5'-Phosphoribosyl-N-formylglycinamide. 10-Formyltetrahydrofolate + 5'-Phosphoribosylglycinamide <=> Tetrahydrofolate + 5'-Phosphoribosyl-N-formylglycinamide (R04325, EC 2.1.2.2). Catalysed by phosphoribosylamine--glycine ligase / phosphoribosylglycinamide formyltransferase / phosphoribosylformylglycinamidine cyclo-ligase: GART.
5'-Phosphoribosyl-N-formylglycinamide <=> 2-(Formamido)-N1-(5'-phosphoribosyl)acetamidine. ATP + 5'-Phosphoribosyl-N-formylglycinamide + L-Glutamine + H2O <=> ADP + Orthophosphate + 2-(Formamido)-N1-(5'-phosphoribosyl)acetamidine + L-Glutamate (R04463, EC 6.3.5.3). Catalysed by phosphoribosylformylglycinamidine synthase: PFAS (100173984).
2-(Formamido)-N1-(5'-phosphoribosyl)acetamidine <=> Aminoimidazole ribotide. ATP + 2-(Formamido)-N1-(5'-phosphoribosyl)acetamidine <=> ADP + Orthophosphate + Aminoimidazole ribotide (R04208, EC 6.3.3.1). Catalysed by phosphoribosylamine--glycine ligase / phosphoribosylglycinamide formyltransferase / phosphoribosylformylglycinamidine cyclo-ligase: GART.
1-(5-Phospho-D-ribosyl)-5-amino-4-imidazolecarboxylate <=> Aminoimidazole ribotide. 1-(5-Phospho-D-ribosyl)-5-amino-4-imidazolecarboxylate <=> Aminoimidazole ribotide + CO2 (R04209, EC 4.1.1.21). Catalysed by phosphoribosylaminoimidazole carboxylase / phosphoribosylaminoimidazole-succinocarboxamide synthase: PAICS (100190835).
1-(5-Phospho-D-ribosyl)-5-amino-4-imidazolecarboxylate <=> 1-(5'-Phosphoribosyl)-5-amino-4-(N-succinocarboxamide)-imidazole. ATP + 1-(5-Phospho-D-ribosyl)-5-amino-4-imidazolecarboxylate + L-Aspartate <=> ADP + Orthophosphate + 1-(5'-Phosphoribosyl)-5-amino-4-(N-succinocarboxamide)-imidazole (R04591, EC 6.3.2.6). Catalysed by phosphoribosylaminoimidazole carboxylase / phosphoribosylaminoimidazole-succinocarboxamide synthase: PAICS.
1-(5'-Phosphoribosyl)-5-amino-4-(N-succinocarboxamide)-imidazole <=> 1-(5'-Phosphoribosyl)-5-amino-4-imidazolecarboxamide. 1-(5'-Phosphoribosyl)-5-amino-4-(N-succinocarboxamide)-imidazole <=> Fumarate + 1-(5'-Phosphoribosyl)-5-amino-4-imidazolecarboxamide (R04559, EC 4.3.2.2). Catalysed by adenylosuccinate lyase: ADSL (100437003).
1-(5'-Phosphoribosyl)-5-amino-4-imidazolecarboxamide <=> 1-(5'-Phosphoribosyl)-5-formamido-4-imidazolecarboxamide. 10-Formyltetrahydrofolate + 1-(5'-Phosphoribosyl)-5-amino-4-imidazolecarboxamide <=> Tetrahydrofolate + 1-(5'-Phosphoribosyl)-5-formamido-4-imidazolecarboxamide (R04560, EC 2.1.2.3). Catalysed by phosphoribosylaminoimidazolecarboxamide formyltransferase / IMP cyclohydrolase: ATIC.
(2S,3S)-3-Hydroxy-2-methylbutanoyl-CoA <=> 2-Methylacetoacetyl-CoA. (2S,3S)-3-Hydroxy-2-methylbutanoyl-CoA + NAD+ <=> 2-Methylacetoacetyl-CoA + NADH + H+ (R04203, EC 1.1.1.178, 1.1.1.35). Catalysed by 3-hydroxyacyl-CoA dehydrogenase: HADH; enoyl-CoA hydratase / 3-hydroxyacyl-CoA dehydrogenase / 3,2-trans-enoyl-CoA isomerase: EHHADH; 3-hydroxyacyl-CoA dehydrogenase / 3-hydroxy-2-methylbutyryl-CoA dehydrogenase: HSD17B10 (100459385).
(2S,3S)-3-Hydroxy-2-methylbutanoyl-CoA <=> 2-Methylbut-2-enoyl-CoA. (2S,3S)-3-Hydroxy-2-methylbutanoyl-CoA <=> 2-Methylbut-2-enoyl-CoA + H2O (R04204, EC 4.2.1.17). Catalysed by enoyl-CoA hydratase: ECHS1; enoyl-CoA hydratase / 3-hydroxyacyl-CoA dehydrogenase / 3,2-trans-enoyl-CoA isomerase: EHHADH; enoyl-CoA hydratase / long-chain 3-hydroxyacyl-CoA dehydrogenase: HADHA.
Lathosterol <=> 7-Dehydrocholesterol. Lathosterol + 2 Ferrocytochrome b5 + Oxygen + 2 H+ <=> 7-Dehydrocholesterol + 2 Ferricytochrome b5 + 2 H2O (R07215, EC 1.14.19.20). Catalysed by Delta7-sterol 5-desaturase: SC5D.
1,7-Dimethylxanthine <=> Caffeine. Caffeine + NADPH + Oxygen + H+ <=> 1,7-Dimethylxanthine + NADP+ + Formaldehyde + H2O (R07939, EC 1.14.14.1). Catalysed by cytochrome P450 family 1 subfamily A2: CYP1A2 (100172368).
1,7-Dimethylxanthine <=> 5-Acetylamino-6-formylamino-3-methyluracil (R07940, EC 2.3.1.5). Catalysed by arylamine N-acetyltransferase: NAT1 (100435042), NAT2 (100437283), NAT2 (129060827).
1,7-Dimethylxanthine <=> 1,7-Dimethyluric acid. 1,7-Dimethylxanthine + Oxygen + H2O <=> 1,7-Dimethyluric acid + Hydrogen peroxide (R07977, EC 1.17.3.2). Catalysed by xanthine dehydrogenase/oxidase: XDH (100454383).
alpha-D-Glucose <=> alpha-D-Glucose 6-phosphate. alpha-D-Glucose + ADP <=> alpha-D-Glucose 6-phosphate + AMP (R09085, EC 2.7.1.147). Catalysed by ADP-dependent glucokinase: ADPGK.
Very-long-chain (3R)-3-hydroxyacyl-CoA <=> Very-long-chain 3-oxoacyl-CoA. Very-long-chain (3R)-3-hydroxyacyl-CoA + NADP+ <=> Very-long-chain 3-oxoacyl-CoA + NADPH + H+ (R10826, EC 1.1.1.330). Catalysed by 17beta-estradiol 17-dehydrogenase / very-long-chain 3-oxoacyl-CoA reductase: HSD17B12 (100439025).
Very-long-chain (3R)-3-hydroxyacyl-CoA <=> Very-long-chain trans-2,3-dehydroacyl-CoA. Very-long-chain (3R)-3-hydroxyacyl-CoA <=> Very-long-chain trans-2,3-dehydroacyl-CoA + H2O (R10827, EC 4.2.1.134). Catalysed by very-long-chain (3R)-3-hydroxyacyl-CoA dehydratase: HACD2 (100172398), HACD3 (100174644), HACD4 (100442069), HACD1 (100446614).
Very-long-chain trans-2,3-dehydroacyl-CoA <=> Very-long-chain acyl-CoA. Very-long-chain acyl-CoA + NADP+ <=> Very-long-chain trans-2,3-dehydroacyl-CoA + NADPH + H+ (R10828, EC 1.3.1.93). Catalysed by very-long-chain enoyl-CoA reductase: TECR (100440904).
UDP-glucose <=> D-Glucose 1-phosphate. UDP-glucose + H2O <=> UMP + D-Glucose 1-phosphate (R00287, EC 3.6.1.9). Catalysed by ectonucleotide pyrophosphatase/phosphodiesterase family member 1/3: ENPP3 (100173734), ENPP1 (100434892).
UDP-glucose <=> D-Glucose 1-phosphate. UTP + D-Glucose 1-phosphate <=> Diphosphate + UDP-glucose (R00289, EC 2.7.7.9). Catalysed by UTP--glucose-1-phosphate uridylyltransferase: UGP2 (100173462).
UDP-glucose <=> Amylose. UDP-glucose + Amylose <=> UDP + Amylose (R00292, EC 2.4.1.11). Catalysed by glycogen synthase: GYS1 (100172871), GYS2 (100452879); glycogenin: GYG2 (100431369), GYG1 (100434629), 129053374.
D-Fructose <=> D-Fructose 6-phosphate. ATP + D-Fructose <=> ADP + D-Fructose 6-phosphate (R00760, EC 2.7.1.1). Catalysed by hexokinase: HK1, HKDC1, HK3, HK2.
Sucrose <=> D-Fructose. Sucrose + H2O <=> D-Fructose + D-Glucose (R00801, EC 3.2.1.10, 3.2.1.20, 3.2.1.48). Catalysed by sucrase-isomaltase: SI (100454405); maltase-glucoamylase: MGAM (100450850), MGAM2 (100455657), 112131530; lysosomal alpha-glucosidase: GAA (100173365); neutral alpha-glucosidase C: GANC (100455339).
(S)-3-Methyl-2-oxopentanoic acid + Enzyme N6-(lipoyl)lysine <=> [Dihydrolipoyllysine-residue (2-methylpropanoyl)transferase] S-(2-methylbutanoyl)dihydrolipoyllysine + CO2 (R04225, EC 1.2.4.4). Catalysed by 2-oxoisovalerate dehydrogenase E1 component subunit alpha: BCKDHA (100462553); 2-oxoisovalerate dehydrogenase E1 component subunit beta: BCKDHB (100173401).
Episterol + 2 Ferrocytochrome b5 + Oxygen + 2 H+ <=> 5,7,24(28)-Ergostatrienol + 2 Ferricytochrome b5 + 2 H2O (R07505). Catalysed by Delta7-sterol 5-desaturase: SC5D.
Enzyme N6-(dihydrolipoyl)lysine + NAD+ <=> Enzyme N6-(lipoyl)lysine + NADH + H+ (R07618, EC 1.8.1.4). Catalysed by dihydrolipoyl dehydrogenase: DLD.

[Other genes on the map]
PDHX (100455315): dihydrolipoamide dehydrogenase-binding protein of pyruvate dehydrogenase complex [K13997]
BPNT2 (100453710): inositol monophosphatase 3 [K15759; EC 3.1.3.7]

[Modules complete in this genome]
C10-C20 isoprenoid biosynthesis, non-plant eukaryotes (M00367)
C5 isoprenoid biosynthesis, mevalonate pathway (M00095)
Heme biosynthesis, animals and fungi, glycine => heme (M00868)
